Pathway: Biosynthesis of amino acids - Acinetobacter junii
KEGG pathway ajn01230
Organism: Acinetobacter junii (Prokaryotes > Bacteria > other Gammaproteobacteria > Acinetobacter)
Derived from the reference map by orthology, which does not show that the pathway is active here.
Only part of this genome's gene assignments is listed here.
Class: Pathway map

This map presents a modular architecture of the biosynthesis pathways of twenty amino acids, which may be viewed as consisting of the core part and its extensions. The core part is the KEGG module for conversion of three-carbon compounds from glyceraldehyde-3P to pyruvate, together with the pathways around serine and glycine. This KEGG module is the most conserved one in the KEGG MODULE database and is found in almost all the completely sequenced genomes. The extensions are the pathways containing the reaction modules RM001, RM033, RM032, and RM002 for biosynthesis of branched-chain amino acids (left) and basic amino acids (bottom), and the pathways for biosynthesis of histidine and aromatic amino acids (top right). It is interesting to note that the so-called essential amino acids that cannot be synthesized in human and other organisms generally appear in these extensions. Furthermore, the bottom extension of basic amino acids appears to be most divergent containing multiple pathways for lysine biosynthesis and multiple gene sets for arginine biosynthesis.

Valine/isoleucine biosynthesis, pyruvate => valine / 2-oxobutanoate => isoleucine (module M00019, complete in this genome):
1) Pyruvate => (S)-2-Acetolactate. (S)-2-Acetolactate + CO2 <=> 2 Pyruvate (R00226, EC 2.2.1.6). Catalysed by acetolactate synthase I/II/III large subunit: BVL33_04095; acetolactate synthase I/III small subunit: BVL33_04100.
2) (S)-2-Acetolactate <=> 3-Hydroxy-3-methyl-2-oxobutanoic acid (R05071, EC 1.1.1.86). Catalysed by ketol-acid reductoisomerase: BVL33_04105.
3) 3-Hydroxy-3-methyl-2-oxobutanoic acid => (R)-2,3-Dihydroxy-3-methylbutanoate. (R)-2,3-Dihydroxy-3-methylbutanoate + NADP+ <=> 3-Hydroxy-3-methyl-2-oxobutanoic acid + NADPH + H+ (R04440, EC 1.1.1.86). Catalysed by ketol-acid reductoisomerase: BVL33_04105.
  Alternative to steps 2-3: (S)-2-Acetolactate => (R)-2,3-Dihydroxy-3-methylbutanoate. (R)-2,3-Dihydroxy-3-methylbutanoate + NADP+ <=> (S)-2-Acetolactate + NADPH + H+ (R04439, EC 1.1.1.86). Catalysed by ketol-acid reductoisomerase: BVL33_04105.
4) (R)-2,3-Dihydroxy-3-methylbutanoate => 3-Methyl-2-oxobutanoic acid. (R)-2,3-Dihydroxy-3-methylbutanoate <=> 3-Methyl-2-oxobutanoic acid + H2O (R04441, EC 4.2.1.9). Catalysed by dihydroxy-acid dehydratase: BVL33_01560.
5) 3-Methyl-2-oxobutanoic acid <=> L-Valine. L-Valine + 2-Oxoglutarate <=> 3-Methyl-2-oxobutanoic acid + L-Glutamate (R01214, EC 2.6.1.42). Catalysed by branched-chain amino acid aminotransferase: BVL33_14705.
6) New starting compound: 2-Oxobutanoate => (S)-2-Aceto-2-hydroxybutanoate. Pyruvate + 2-Oxobutanoate <=> (S)-2-Aceto-2-hydroxybutanoate + CO2 (R08648, EC 2.2.1.6). Catalysed by acetolactate synthase I/II/III large subunit: BVL33_04095; acetolactate synthase I/III small subunit: BVL33_04100.
7) (S)-2-Aceto-2-hydroxybutanoate <=> (R)-3-Hydroxy-3-methyl-2-oxopentanoate (R05069, EC 1.1.1.86). Catalysed by ketol-acid reductoisomerase: BVL33_04105.
8) (R)-3-Hydroxy-3-methyl-2-oxopentanoate => (R)-2,3-Dihydroxy-3-methylpentanoate. (R)-2,3-Dihydroxy-3-methylpentanoate + NADP+ <=> (R)-3-Hydroxy-3-methyl-2-oxopentanoate + NADPH + H+ (R05068, EC 1.1.1.86). Catalysed by ketol-acid reductoisomerase: BVL33_04105.
9) (R)-2,3-Dihydroxy-3-methylpentanoate => (S)-3-Methyl-2-oxopentanoic acid. (R)-2,3-Dihydroxy-3-methylpentanoate <=> (S)-3-Methyl-2-oxopentanoic acid + H2O (R05070, EC 4.2.1.9). Catalysed by dihydroxy-acid dehydratase: BVL33_01560.
10) (S)-3-Methyl-2-oxopentanoic acid <=> L-Isoleucine. L-Isoleucine + 2-Oxoglutarate <=> (S)-3-Methyl-2-oxopentanoic acid + L-Glutamate (R02199, EC 2.6.1.42). Catalysed by branched-chain amino acid aminotransferase: BVL33_14705.

Lysine biosynthesis, succinyl-DAP pathway, aspartate => lysine (module M00016, complete in this genome):
1) L-Aspartate => 4-Phospho-L-aspartate. ATP + L-Aspartate <=> ADP + 4-Phospho-L-aspartate (R00480, EC 2.7.2.4). Catalysed by aspartate kinase: BVL33_12210.
2) 4-Phospho-L-aspartate => L-Aspartate 4-semialdehyde. L-Aspartate 4-semialdehyde + Orthophosphate + NADP+ <=> 4-Phospho-L-aspartate + NADPH + H+ (R02291, EC 1.2.1.11). Catalysed by aspartate-semialdehyde dehydrogenase: BVL33_15240.
3) L-Aspartate 4-semialdehyde => (2S,4S)-4-Hydroxy-2,3,4,5-tetrahydrodipicolinate. L-Aspartate 4-semialdehyde + Pyruvate <=> (2S,4S)-4-Hydroxy-2,3,4,5-tetrahydrodipicolinate + H2O (R10147, EC 4.3.3.7). Catalysed by 4-hydroxy-tetrahydrodipicolinate synthase: BVL33_01735.
4) (2S,4S)-4-Hydroxy-2,3,4,5-tetrahydrodipicolinate => 2,3,4,5-Tetrahydrodipicolinate. 2,3,4,5-Tetrahydrodipicolinate + NAD+ + H2O <=> (2S,4S)-4-Hydroxy-2,3,4,5-tetrahydrodipicolinate + NADH + H+ (R04198, EC 1.17.1.8). Catalysed by 4-hydroxy-tetrahydrodipicolinate reductase: BVL33_01625. Alternatively: 2,3,4,5-Tetrahydrodipicolinate + NADP+ + H2O <=> (2S,4S)-4-Hydroxy-2,3,4,5-tetrahydrodipicolinate + NADPH + H+ (R04199, EC 1.17.1.8). Catalysed by 4-hydroxy-tetrahydrodipicolinate reductase: BVL33_01625.
5) 2,3,4,5-Tetrahydrodipicolinate => N-Succinyl-2-L-amino-6-oxoheptanedioate. Succinyl-CoA + 2,3,4,5-Tetrahydrodipicolinate + H2O <=> CoA + N-Succinyl-2-L-amino-6-oxoheptanedioate (R04365, EC 2.3.1.117). Catalysed by 2,3,4,5-tetrahydropyridine-2,6-dicarboxylate N-succinyltransferase: BVL33_07000.
6) N-Succinyl-2-L-amino-6-oxoheptanedioate => N-Succinyl-LL-2,6-diaminoheptanedioate. N-Succinyl-LL-2,6-diaminoheptanedioate + 2-Oxoglutarate <=> N-Succinyl-2-L-amino-6-oxoheptanedioate + L-Glutamate (R04475, EC 2.6.1.17). Catalysed by acetylornithine/N-succinyldiaminopimelate aminotransferase: BVL33_10350; N-succinyldiaminopimelate aminotransferase: BVL33_11480.
7) N-Succinyl-LL-2,6-diaminoheptanedioate => LL-2,6-Diaminoheptanedioate. N-Succinyl-LL-2,6-diaminoheptanedioate + H2O <=> Succinate + LL-2,6-Diaminoheptanedioate (R02734, EC 3.5.1.18). Catalysed by succinyl-diaminopimelate desuccinylase: BVL33_14210.
8) LL-2,6-Diaminoheptanedioate <=> meso-2,6-Diaminoheptanedioate (R02735, EC 5.1.1.7). Catalysed by diaminopimelate epimerase: BVL33_06695.
9) meso-2,6-Diaminoheptanedioate => L-Lysine. meso-2,6-Diaminoheptanedioate <=> L-Lysine + CO2 (R00451, EC 4.1.1.20). Catalysed by diaminopimelate decarboxylase: BVL33_06690.

Shikimate pathway, phosphoenolpyruvate + erythrose-4P => chorismate (module M00022, complete in this genome):
1) Phosphoenolpyruvate + D-Erythrose 4-phosphate => 2-Dehydro-3-deoxy-D-arabino-heptonate 7-phosphate. Phosphoenolpyruvate + D-Erythrose 4-phosphate + H2O <=> 2-Dehydro-3-deoxy-D-arabino-heptonate 7-phosphate + Orthophosphate (R01826, EC 2.5.1.54). Catalysed by 3-deoxy-7-phosphoheptulonate synthase: BVL33_09455, BVL33_10180.
2) 2-Dehydro-3-deoxy-D-arabino-heptonate 7-phosphate => 3-Dehydroquinate. 2-Dehydro-3-deoxy-D-arabino-heptonate 7-phosphate <=> 3-Dehydroquinate + Orthophosphate (R03083, EC 4.2.3.4). Catalysed by 3-dehydroquinate synthase: BVL33_02840.
3) 3-Dehydroquinate => 3-Dehydroshikimate. 3-Dehydroquinate <=> 3-Dehydroshikimate + H2O (R03084, EC 4.2.1.10). Catalysed by 3-dehydroquinate dehydratase II: BVL33_09115.
4) 3-Dehydroshikimate => Shikimate. Shikimate + NADP+ <=> 3-Dehydroshikimate + NADPH + H+ (R02413, EC 1.1.1.25). Catalysed by shikimate dehydrogenase: BVL33_03220.
5) Shikimate => Shikimate 3-phosphate. ATP + Shikimate <=> ADP + Shikimate 3-phosphate (R02412, EC 2.7.1.71). Catalysed by shikimate kinase: BVL33_02835.
6) Shikimate 3-phosphate => 5-O-(1-Carboxyvinyl)-3-phosphoshikimate. Phosphoenolpyruvate + Shikimate 3-phosphate <=> Orthophosphate + 5-O-(1-Carboxyvinyl)-3-phosphoshikimate (R03460, EC 2.5.1.19). Catalysed by cyclohexadieny/prephenate dehydrogenase / 3-phosphoshikimate 1-carboxyvinyltransferase: BVL33_10715.
7) 5-O-(1-Carboxyvinyl)-3-phosphoshikimate => Chorismate. 5-O-(1-Carboxyvinyl)-3-phosphoshikimate <=> Chorismate + Orthophosphate (R01714, EC 4.2.3.5). Catalysed by chorismate synthase: BVL33_09585.

Histidine biosynthesis, PRPP => histidine (module M00026, complete in this genome):
1) 5-Phospho-alpha-D-ribose 1-diphosphate => 1-(5-Phospho-D-ribosyl)-ATP. 1-(5-Phospho-D-ribosyl)-ATP + Diphosphate <=> ATP + 5-Phospho-alpha-D-ribose 1-diphosphate (R01071, EC 2.4.2.17). Catalysed by ATP phosphoribosyltransferase: BVL33_04930; ATP phosphoribosyltransferase regulatory subunit: BVL33_12190.
2) 1-(5-Phospho-D-ribosyl)-ATP => Phosphoribosyl-AMP. 1-(5-Phospho-D-ribosyl)-ATP + H2O <=> Phosphoribosyl-AMP + Diphosphate (R04035, EC 3.6.1.31). Catalysed by phosphoribosyl-AMP cyclohydrolase / phosphoribosyl-ATP pyrophosphohydrolase: BVL33_15690.
3) Phosphoribosyl-AMP => 5-(5-Phospho-D-ribosylaminoformimino)-1-(5-phosphoribosyl)-imidazole-4-carboxamide. Phosphoribosyl-AMP + H2O <=> 5-(5-Phospho-D-ribosylaminoformimino)-1-(5-phosphoribosyl)-imidazole-4-carboxamide (R04037, EC 3.5.4.19). Catalysed by phosphoribosyl-AMP cyclohydrolase / phosphoribosyl-ATP pyrophosphohydrolase: BVL33_15690.
4) 5-(5-Phospho-D-ribosylaminoformimino)-1-(5-phosphoribosyl)-imidazole-4-carboxamide <=> N-(5'-Phospho-D-1'-ribulosylformimino)-5-amino-1-(5''-phospho-D-ribosyl)-4-imidazolecarboxamide (R04640, EC 5.3.1.16). Catalysed by phosphoribosylformimino-5-aminoimidazole carboxamide ribotide isomerase: BVL33_02540.
5) N-(5'-Phospho-D-1'-ribulosylformimino)-5-amino-1-(5''-phospho-D-ribosyl)-4-imidazolecarboxamide => D-erythro-1-(Imidazol-4-yl)glycerol 3-phosphate. N-(5'-Phospho-D-1'-ribulosylformimino)-5-amino-1-(5''-phospho-D-ribosyl)-4-imidazolecarboxamide + L-Glutamine <=> D-erythro-1-(Imidazol-4-yl)glycerol 3-phosphate + 1-(5'-Phosphoribosyl)-5-amino-4-imidazolecarboxamide + L-Glutamate (R04558, EC 4.3.2.10). Catalysed by imidazole glycerol-phosphate synthase subunit HisF: BVL33_02495; imidazole glycerol-phosphate synthase subunit HisH: BVL33_02555.
6) D-erythro-1-(Imidazol-4-yl)glycerol 3-phosphate => 3-(Imidazol-4-yl)-2-oxopropyl phosphate. D-erythro-1-(Imidazol-4-yl)glycerol 3-phosphate <=> 3-(Imidazol-4-yl)-2-oxopropyl phosphate + H2O (R03457, EC 4.2.1.19). Catalysed by imidazoleglycerol-phosphate dehydratase: BVL33_02560.
7) 3-(Imidazol-4-yl)-2-oxopropyl phosphate => L-Histidinol phosphate. L-Histidinol phosphate + 2-Oxoglutarate <=> 3-(Imidazol-4-yl)-2-oxopropyl phosphate + L-Glutamate (R03243, EC 2.6.1.9). Catalysed by histidinol-phosphate aminotransferase: BVL33_04940.
8) L-Histidinol phosphate => L-Histidinol. Reaction R03013.
9) L-Histidinol => L-Histidinal. L-Histidinol + NAD+ <=> L-Histidinal + NADH + H+ (R03012, EC 1.1.1.23). Catalysed by histidinol dehydrogenase: BVL33_04935.
10) L-Histidinal => L-Histidine. L-Histidinal + H2O + NAD+ <=> L-Histidine + NADH + H+ (R01163, EC 1.1.1.23). Catalysed by histidinol dehydrogenase: BVL33_04935.

Tryptophan biosynthesis, chorismate => tryptophan (module M00023, complete in this genome):
1) Chorismate => Anthranilate. Chorismate + Ammonia <=> Anthranilate + Pyruvate + H2O (R00985, EC 4.1.3.27). Catalysed by anthranilate synthase component I: BVL33_16045; anthranilate synthase component II: BVL33_12480. Alternatively: Chorismate + L-Glutamine <=> Anthranilate + Pyruvate + L-Glutamate (R00986, EC 4.1.3.27). Catalysed by anthranilate synthase component I: BVL33_16045; anthranilate synthase component II: BVL33_12480.
2) Anthranilate => N-(5-Phospho-D-ribosyl)anthranilate. N-(5-Phospho-D-ribosyl)anthranilate + Diphosphate <=> Anthranilate + 5-Phospho-alpha-D-ribose 1-diphosphate (R01073, EC 2.4.2.18). Catalysed by anthranilate phosphoribosyltransferase: BVL33_12495.
3) N-(5-Phospho-D-ribosyl)anthranilate <=> 1-(2-Carboxyphenylamino)-1-deoxy-D-ribulose 5-phosphate (R03509, EC 5.3.1.24). Catalysed by phosphoribosylanthranilate isomerase: BVL33_14545.
4) 1-(2-Carboxyphenylamino)-1-deoxy-D-ribulose 5-phosphate => Indoleglycerol phosphate. 1-(2-Carboxyphenylamino)-1-deoxy-D-ribulose 5-phosphate <=> Indoleglycerol phosphate + CO2 + H2O (R03508, EC 4.1.1.48). Catalysed by indole-3-glycerol phosphate synthase: BVL33_12500.
5) Indoleglycerol phosphate => L-Tryptophan. L-Serine + Indoleglycerol phosphate <=> L-Tryptophan + D-Glyceraldehyde 3-phosphate + H2O (R02722, EC 4.2.1.20). Catalysed by tryptophan synthase alpha chain: BVL33_14505; tryptophan synthase beta chain: BVL33_09575, BVL33_14540.

Threonine biosynthesis, aspartate => homoserine => threonine (module M00018, complete in this genome):
1) L-Aspartate => 4-Phospho-L-aspartate. Reaction R00480 (BVL33_12210), as in step 1 of module M00016.
2) 4-Phospho-L-aspartate => L-Aspartate 4-semialdehyde. Reaction R02291 (BVL33_15240), as in step 2 of module M00016.
3) L-Aspartate 4-semialdehyde => L-Homoserine. L-Homoserine + NAD+ <=> L-Aspartate 4-semialdehyde + NADH + H+ (R01773, EC 1.1.1.3). Catalysed by homoserine dehydrogenase: BVL33_16190. Alternatively: L-Homoserine + NADP+ <=> L-Aspartate 4-semialdehyde + NADPH + H+ (R01775, EC 1.1.1.3). Catalysed by homoserine dehydrogenase: BVL33_16190.
4) L-Homoserine => O-Phospho-L-homoserine. ATP + L-Homoserine <=> ADP + O-Phospho-L-homoserine (R01771, EC 2.7.1.39). Catalysed by phosphoserine / homoserine phosphotransferase: BVL33_14000; homoserine kinase type II: BVL33_02500.
5) O-Phospho-L-homoserine => L-Threonine. O-Phospho-L-homoserine + H2O <=> L-Threonine + Orthophosphate (R01466, EC 4.2.3.1). Catalysed by threonine synthase: BVL33_16195.

Ornithine biosynthesis, glutamate => ornithine (module M00028, complete in this genome):
1) L-Glutamate => N-Acetyl-L-glutamate. Acetyl-CoA + L-Glutamate <=> CoA + N-Acetyl-L-glutamate (R00259, EC 2.3.1.1). Catalysed by glutamate N-acetyltransferase / amino-acid N-acetyltransferase: BVL33_05065; amino-acid N-acetyltransferase: BVL33_01105.
2) N-Acetyl-L-glutamate => N-Acetyl-L-glutamate 5-phosphate. ATP + N-Acetyl-L-glutamate <=> ADP + N-Acetyl-L-glutamate 5-phosphate (R02649, EC 2.7.2.8). Catalysed by acetylglutamate kinase: BVL33_06270.
3) N-Acetyl-L-glutamate 5-phosphate => N-Acetyl-L-glutamate 5-semialdehyde. N-Acetyl-L-glutamate 5-semialdehyde + Orthophosphate + NADP+ <=> N-Acetyl-L-glutamate 5-phosphate + NADPH + H+ (R03443, EC 1.2.1.38). Catalysed by N-acetyl-gamma-glutamyl-phosphate reductase: BVL33_10210.
4) N-Acetyl-L-glutamate 5-semialdehyde => N-Acetylornithine. N-Acetylornithine + 2-Oxoglutarate <=> N-Acetyl-L-glutamate 5-semialdehyde + L-Glutamate (R02283, EC 2.6.1.11). Catalysed by acetylornithine/N-succinyldiaminopimelate aminotransferase: BVL33_10350.
5) N-Acetylornithine => L-Ornithine. N-Acetylornithine + L-Glutamate <=> L-Ornithine + N-Acetyl-L-glutamate (R02282, EC 2.3.1.35). Catalysed by glutamate N-acetyltransferase / amino-acid N-acetyltransferase: BVL33_05065.

Pentose phosphate pathway, non-oxidative phase, fructose-6P => ribose-5P (module M00007, complete in this genome):
1) D-Fructose 6-phosphate + D-Glyceraldehyde 3-phosphate <=> D-Erythrose 4-phosphate + D-Xylulose 5-phosphate (R01067, EC 2.2.1.1). Catalysed by transketolase: BVL33_08855.
2) D-Erythrose 4-phosphate + D-Fructose 6-phosphate <=> Sedoheptulose 7-phosphate + D-Glyceraldehyde 3-phosphate. Sedoheptulose 7-phosphate + D-Glyceraldehyde 3-phosphate <=> D-Erythrose 4-phosphate + D-Fructose 6-phosphate (R08575, EC 2.2.1.2). Catalysed by transaldolase: BVL33_11860.
3) Sedoheptulose 7-phosphate + D-Glyceraldehyde 3-phosphate <=> D-Ribose 5-phosphate + D-Xylulose 5-phosphate (R01641, EC 2.2.1.1). Catalysed by transketolase: BVL33_08855.
4) D-Xylulose 5-phosphate <=> D-Ribulose 5-phosphate. D-Ribulose 5-phosphate <=> D-Xylulose 5-phosphate (R01529, EC 5.1.3.1). Catalysed by ribulose-phosphate 3-epimerase: BVL33_05025.
5) D-Ribulose 5-phosphate <=> D-Ribose 5-phosphate. D-Ribose 5-phosphate <=> D-Ribulose 5-phosphate (R01056, EC 5.3.1.6). Catalysed by ribose 5-phosphate isomerase A: BVL33_10225.

Serine biosynthesis, glycerate-3P => serine (module M00020, complete in this genome):
1) 3-Phospho-D-glycerate <=> 3-Phosphonooxypyruvate. 3-Phospho-D-glycerate + NAD+ <=> 3-Phosphonooxypyruvate + NADH + H+ (R01513, EC 1.1.1.95). Catalysed by D-3-phosphoglycerate dehydrogenase / 2-oxoglutarate reductase: BVL33_03035.
2) 3-Phosphonooxypyruvate <=> O-Phospho-L-serine. O-Phospho-L-serine + 2-Oxoglutarate <=> 3-Phosphonooxypyruvate + L-Glutamate (R04173, EC 2.6.1.52). Catalysed by phosphoserine aminotransferase: BVL33_06760.
3) O-Phospho-L-serine => L-Serine. O-Phospho-L-serine + H2O <=> L-Serine + Orthophosphate (R00582, EC 3.1.3.3). Catalysed by phosphoserine phosphatase: BVL33_01795; phosphoserine / homoserine phosphotransferase: BVL33_14000.

Phenylalanine biosynthesis, chorismate => phenylpyruvate => phenylalanine (module M00024, complete in this genome):
1) Chorismate <=> Prephenate (R01715, EC 5.4.99.5). Catalysed by chorismate mutase / prephenate dehydratase: BVL33_10720.
2) Prephenate => Phenylpyruvate. Prephenate <=> Phenylpyruvate + H2O + CO2 (R01373, EC 4.2.1.51). Catalysed by chorismate mutase / prephenate dehydratase: BVL33_10720.
3) Phenylpyruvate => L-Phenylalanine. L-Phenylalanine + 2-Oxoglutarate <=> Phenylpyruvate + L-Glutamate (R00694, EC 2.6.1.1, 2.6.1.57, 2.6.1.9). Catalysed by aspartate aminotransferase: BVL33_07125; histidinol-phosphate aminotransferase: BVL33_04940; aromatic-amino-acid transaminase: BVL33_00865.

Tyrosine biosynthesis, chorismate => arogenate => tyrosine (module M00040, complete in this genome):
1) Chorismate => Prephenate. Reaction R01715 (BVL33_10720), as in step 1 of module M00024.
2) Prephenate => L-Arogenate. Oxaloacetate + L-Arogenate <=> L-Aspartate + Prephenate (R01731, EC 2.6.1.57). Catalysed by aromatic-amino-acid transaminase: BVL33_00865.
3) L-Arogenate => L-Tyrosine. L-Arogenate + NAD+ <=> L-Tyrosine + CO2 + NADH + H+ (R00732, EC 1.3.1.43). Catalysed by cyclohexadieny/prephenate dehydrogenase / 3-phosphoshikimate 1-carboxyvinyltransferase: BVL33_10715.

Citrate cycle, first carbon oxidation, oxaloacetate => 2-oxoglutarate (module M00010, complete in this genome):
1) Oxaloacetate + Acetyl-CoA => Citrate. Citrate + CoA <=> Acetyl-CoA + H2O + Oxaloacetate (R00351, EC 2.3.3.1). Catalysed by citrate synthase: BVL33_13605.
2) Citrate => Isocitrate. Citrate <=> cis-Aconitate + H2O (R01325, EC 4.2.1.3). Catalysed by aconitate hydratase: BVL33_04270; aconitate hydratase 2 / 2-methylisocitrate dehydratase: BVL33_10890. Then: Isocitrate <=> cis-Aconitate + H2O (R01900, EC 4.2.1.3). Catalysed by aconitate hydratase: BVL33_04270; aconitate hydratase 2 / 2-methylisocitrate dehydratase: BVL33_10890. Alternatively: Citrate <=> Isocitrate (R01324, EC 4.2.1.3). Catalysed by aconitate hydratase: BVL33_04270; aconitate hydratase 2 / 2-methylisocitrate dehydratase: BVL33_10890.
3) Isocitrate => 2-Oxoglutarate. Isocitrate + NADP+ <=> Oxalosuccinate + NADPH + H+ (R01899, EC 1.1.1.42). Catalysed by isocitrate dehydrogenase: BVL33_13035, BVL33_13050. Then: Oxalosuccinate <=> 2-Oxoglutarate + CO2 (R00268, EC 1.1.1.42). Catalysed by isocitrate dehydrogenase: BVL33_13035, BVL33_13050. Alternatively: Isocitrate + NADP+ <=> 2-Oxoglutarate + CO2 + NADPH + H+ (R00267, EC 1.1.1.42). Catalysed by isocitrate dehydrogenase: BVL33_13035, BVL33_13050.

Proline biosynthesis, glutamate => proline (module M00015, complete in this genome):
1) L-Glutamate => L-Glutamyl 5-phosphate. ATP + L-Glutamate <=> ADP + L-Glutamyl 5-phosphate (R00239, EC 2.7.2.11). Catalysed by glutamate 5-kinase: BVL33_07185.
2) L-Glutamyl 5-phosphate => L-Glutamate 5-semialdehyde. L-Glutamate 5-semialdehyde + Orthophosphate + NADP+ <=> L-Glutamyl 5-phosphate + NADPH + H+ (R03313, EC 1.2.1.41). Catalysed by glutamate-5-semialdehyde dehydrogenase: BVL33_03800.
3) L-Glutamate 5-semialdehyde => (S)-1-Pyrroline-5-carboxylate. L-Glutamate 5-semialdehyde <=> (S)-1-Pyrroline-5-carboxylate + H2O (R03314). Non-enzymatic.
4) (S)-1-Pyrroline-5-carboxylate => L-Proline. L-Proline + NADP+ <=> (S)-1-Pyrroline-5-carboxylate + NADPH + H+ (R01251, EC 1.5.1.2). Catalysed by pyrroline-5-carboxylate reductase: BVL33_04820.

Arginine biosynthesis, ornithine => arginine (module M00844, complete in this genome):
1) Carbamoyl phosphate + L-Ornithine => L-Citrulline. Carbamoyl phosphate + L-Ornithine <=> Orthophosphate + L-Citrulline (R01398, EC 2.1.3.3). Catalysed by ornithine carbamoyltransferase: BVL33_09250.
2) L-Citrulline + L-Aspartate => N-(L-Arginino)succinate. ATP + L-Citrulline + L-Aspartate <=> AMP + Diphosphate + N-(L-Arginino)succinate (R01954, EC 6.3.4.5). Catalysed by argininosuccinate synthase: BVL33_08085.
3) N-(L-Arginino)succinate => L-Arginine + Fumarate. N-(L-Arginino)succinate <=> Fumarate + L-Arginine (R01086, EC 4.3.2.1). Catalysed by argininosuccinate lyase: BVL33_16115.

Cysteine biosynthesis, serine => cysteine (module M00021, complete in this genome):
1) L-Serine => O-Acetyl-L-serine. L-Serine + Acetyl-CoA <=> O-Acetyl-L-serine + CoA (R00586, EC 2.3.1.30). Catalysed by serine O-acetyltransferase: BVL33_11540.
2) O-Acetyl-L-serine + Hydrogen sulfide => L-Cysteine. O-Acetyl-L-serine + Hydrogen sulfide <=> L-Cysteine + Acetate (R00897, EC 2.5.1.47). Catalysed by cysteine synthase: BVL33_00240.

Methionine biosynthesis, aspartate => homoserine => methionine (module M00017, partly present):
1) L-Aspartate => 4-Phospho-L-aspartate. Reaction R00480 (BVL33_12210), as in step 1 of module M00016.
2) 4-Phospho-L-aspartate => L-Aspartate 4-semialdehyde. Reaction R02291 (BVL33_15240), as in step 2 of module M00016.
3) L-Aspartate 4-semialdehyde => L-Homoserine. Reaction R01773 (BVL33_16190), as in step 3 of module M00018. Alternatively: Reaction R01775 (BVL33_16190), as in step 3 of module M00018.
4) L-Homoserine => O-Succinyl-L-homoserine. Succinyl-CoA + L-Homoserine <=> CoA + O-Succinyl-L-homoserine (R01777, EC 2.3.1.46). Catalysed by homoserine O-acetyltransferase/O-succinyltransferase: BVL33_03725.
5) O-Succinyl-L-homoserine => L-Cystathionine. Reaction R03260.
6) From the product of step 3: L-Homoserine => O-Phospho-L-homoserine. Reaction R01771 (BVL33_14000, BVL33_02500), as in step 4 of module M00018.
7) O-Phospho-L-homoserine => L-Cystathionine. Reaction R13363.
8) L-Cystathionine => L-Homocysteine. L-Cystathionine + H2O <=> L-Homocysteine + Ammonia + Pyruvate (R01286, EC 4.4.1.13). Catalysed by cysteine-S-conjugate beta-lyase: BVL33_03365.
9) L-Homocysteine => L-Methionine. 5-Methyltetrahydrofolate + L-Homocysteine <=> Tetrahydrofolate + L-Methionine (R00946, EC 2.1.1.13). Catalysed by 5-methyltetrahydrofolate--homocysteine methyltransferase: BVL33_06655. Alternatively: 5-Methyltetrahydropteroyltri-L-glutamate + L-Homocysteine <=> Tetrahydropteroyltri-L-glutamate + L-Methionine (R04405, EC 2.1.1.14). Catalysed by 5-methyltetrahydropteroyltriglutamate--homocysteine methyltransferase: BVL33_09755.

Glycolysis, core module involving three-carbon compounds (module M00002, partly present):
1) Glycerone phosphate <=> D-Glyceraldehyde 3-phosphate. D-Glyceraldehyde 3-phosphate <=> Glycerone phosphate (R01015, EC 5.3.1.1). Catalysed by triosephosphate isomerase (TIM): BVL33_15775.
2) D-Glyceraldehyde 3-phosphate <=> 3-Phospho-D-glyceroyl phosphate. D-Glyceraldehyde 3-phosphate + Orthophosphate + NAD+ <=> 3-Phospho-D-glyceroyl phosphate + NADH + H+ (R01061, EC 1.2.1.12). Catalysed by glyceraldehyde 3-phosphate dehydrogenase (phosphorylating): BVL33_07165, BVL33_12200.
3) 3-Phospho-D-glyceroyl phosphate <=> 3-Phospho-D-glycerate. ATP + 3-Phospho-D-glycerate <=> ADP + 3-Phospho-D-glyceroyl phosphate (R01512, EC 2.7.2.3). Catalysed by phosphoglycerate kinase: BVL33_11650.
4) 3-Phospho-D-glycerate <=> 2-Phospho-D-glycerate. 2-Phospho-D-glycerate <=> 3-Phospho-D-glycerate (R01518, EC 5.4.2.12). Catalysed by 2,3-bisphosphoglycerate-independent phosphoglycerate mutase: BVL33_16235.
5) 2-Phospho-D-glycerate <=> Phosphoenolpyruvate. 2-Phospho-D-glycerate <=> Phosphoenolpyruvate + H2O (R00658, EC 4.2.1.11). Catalysed by enolase 1/2/3: BVL33_10120.
6) Phosphoenolpyruvate => Pyruvate. Reaction R00200.

Tyrosine biosynthesis, chorismate => HPP => tyrosine (module M00025, partly present):
1) Chorismate => Prephenate. Reaction R01715 (BVL33_10720), as in step 1 of module M00024.
2) Prephenate => 3-(4-Hydroxyphenyl)pyruvate. Prephenate + NAD+ <=> 3-(4-Hydroxyphenyl)pyruvate + CO2 + NADH + H+ (R01728, EC 1.3.1.12). Catalysed by cyclohexadieny/prephenate dehydrogenase / 3-phosphoshikimate 1-carboxyvinyltransferase: BVL33_10715.
3) 3-(4-Hydroxyphenyl)pyruvate => L-Tyrosine. L-Tyrosine + 2-Oxoglutarate <=> 3-(4-Hydroxyphenyl)pyruvate + L-Glutamate (R00734, EC 2.6.1.1, 2.6.1.57, 2.6.1.9). Catalysed by aspartate aminotransferase: BVL33_07125; histidinol-phosphate aminotransferase: BVL33_04940; aromatic-amino-acid transaminase: BVL33_00865.

Isoleucine biosynthesis, pyruvate => 2-oxobutanoate (module M00535, partly present):
1) Pyruvate => (R)-2-Methylmalate. Reaction R07399.
2) (R)-2-Methylmalate => 2-Methylmaleate. (R)-2-Methylmalate <=> 2-Methylmaleate + H2O (R03896, EC 4.2.1.35). Catalysed by 3-isopropylmalate/(R)-2-methylmalate dehydratase large subunit: BVL33_15300; 3-isopropylmalate/(R)-2-methylmalate dehydratase small subunit: BVL33_15295.
3) 2-Methylmaleate => D-erythro-3-Methylmalate. 2-Methylmaleate + H2O <=> D-erythro-3-Methylmalate (R03898, EC 4.2.1.35). Catalysed by 3-isopropylmalate/(R)-2-methylmalate dehydratase large subunit: BVL33_15300; 3-isopropylmalate/(R)-2-methylmalate dehydratase small subunit: BVL33_15295.
4) D-erythro-3-Methylmalate => 2-Oxobutanoate. 2-Oxobutanoate + CO2 + NADH + H+ <=> D-erythro-3-Methylmalate + NAD+ (R00994, EC 1.1.1.85). Catalysed by 3-isopropylmalate dehydrogenase: BVL33_15285.

Further reactions:
  L-Threonine => 2-Oxobutanoate. L-Threonine <=> 2-Oxobutanoate + Ammonia (R00996, EC 4.3.1.19). Catalysed by threonine dehydratase: BVL33_10230.
  L-Methionine => S-Adenosyl-L-methionine. Orthophosphate + Diphosphate + S-Adenosyl-L-methionine <=> ATP + L-Methionine + H2O (R00177, EC 2.5.1.6). Catalysed by S-adenosylmethionine synthetase: BVL33_08850.
  S-Adenosyl-L-homocysteine => S-Ribosyl-L-homocysteine. S-Adenosyl-L-homocysteine + H2O <=> S-Ribosyl-L-homocysteine + Adenine (R00194, EC 3.2.2.9). Catalysed by adenosylhomocysteine nucleosidase: BVL33_01140, BVL33_05475.
  D-Fructose 1,6-bisphosphate <=> D-Glyceraldehyde 3-phosphate. D-Fructose 1,6-bisphosphate <=> Glycerone phosphate + D-Glyceraldehyde 3-phosphate (R01068, EC 4.1.2.13). Catalysed by fructose-bisphosphate aldolase, class II: BVL33_10590.
  L-Arogenate => L-Phenylalanine. L-Arogenate <=> L-Phenylalanine + H2O + CO2 (R00691, EC 4.2.1.51). Catalysed by chorismate mutase / prephenate dehydratase: BVL33_10720.
  D-Ribose 5-phosphate => 5-Phospho-alpha-D-ribose 1-diphosphate. ATP + D-Ribose 5-phosphate <=> AMP + 5-Phospho-alpha-D-ribose 1-diphosphate (R01049, EC 2.7.6.1). Catalysed by ribose-phosphate pyrophosphokinase: BVL33_05120, BVL33_05810.
  L-Aspartate 4-semialdehyde => L-2,4-Diaminobutanoate. L-Glutamate + L-Aspartate 4-semialdehyde <=> 2-Oxoglutarate + L-2,4-Diaminobutanoate (R06977, EC 2.6.1.76). Catalysed by diaminobutyrate-2-oxoglutarate transaminase: BVL33_12900.
  3-Methyl-2-oxobutanoic acid => alpha-Isopropylmalate. alpha-Isopropylmalate + CoA <=> Acetyl-CoA + 3-Methyl-2-oxobutanoic acid + H2O (R01213, EC 2.3.3.13). Catalysed by 2-isopropylmalate synthase: BVL33_03730.
  alpha-Isopropylmalate => (2R,3S)-3-Isopropylmalate. (2R,3S)-3-Isopropylmalate <=> alpha-Isopropylmalate (R10170, EC 4.2.1.33). Catalysed by 3-isopropylmalate/(R)-2-methylmalate dehydratase large subunit: BVL33_15300; 3-isopropylmalate/(R)-2-methylmalate dehydratase small subunit: BVL33_15295.
  (2R,3S)-3-Isopropylmalate => 4-Methyl-2-oxopentanoate. (2R,3S)-3-Isopropylmalate + NAD+ <=> 4-Methyl-2-oxopentanoate + CO2 + NADH + H+ (R10052, EC 1.1.1.85). Catalysed by 3-isopropylmalate dehydrogenase: BVL33_15285.
  L-Aspartate <=> Oxaloacetate. L-Aspartate + 2-Oxoglutarate <=> Oxaloacetate + L-Glutamate (R00355, EC 2.6.1.1). Catalysed by aspartate aminotransferase: BVL33_07125.
  L-Glutamate => L-Glutamine. ATP + L-Glutamate + Ammonia <=> ADP + Orthophosphate + L-Glutamine (R00253, EC 6.3.1.2). Catalysed by glutamine synthetase: BVL33_12475.
  L-Glutamine => L-Glutamate. 2 L-Glutamate + NADP+ <=> L-Glutamine + 2-Oxoglutarate + NADPH + H+ (R00114, EC 1.4.1.13). Catalysed by glutamate synthase (NADPH) large chain: BVL33_02850; glutamate synthase (NADPH) small chain: BVL33_02855.
  Glycine <=> L-Serine. 5,10-Methylenetetrahydrofolate + Glycine + H2O <=> Tetrahydrofolate + L-Serine (R00945, EC 2.1.2.1). Catalysed by glycine hydroxymethyltransferase: glyA (BVL33_11025).
  L-Serine => Pyruvate. L-Serine <=> Pyruvate + Ammonia (R00220, EC 4.3.1.17, 4.3.1.19). Catalysed by L-serine dehydratase: BVL33_11890; threonine dehydratase: BVL33_10230.
  2-Oxoglutarate <=> L-Glutamate. L-Alanine + 2-Oxoglutarate <=> Pyruvate + L-Glutamate (R00258, EC 2.6.1.2). Catalysed by alanine-synthesizing transaminase: BVL33_11515.
  (S)-1-Pyrroline-5-carboxylate => L-Proline. L-Proline + NAD+ <=> (S)-1-Pyrroline-5-carboxylate + NADH + H+ (R01248, EC 1.5.1.2). Catalysed by pyrroline-5-carboxylate reductase: BVL33_04820.
  O-Phospho-L-serine => L-Cysteine. O-Phospho-L-serine + Hydrogen sulfide <=> L-Cysteine + Orthophosphate (R07274, EC 2.5.1.47). Catalysed by cysteine synthase: BVL33_00240.
  O-Acetyl-L-serine => S-Sulfo-L-cysteine. O-Acetyl-L-serine + Thiosulfate <=> S-Sulfo-L-cysteine + Acetate (R03132, EC 2.5.1.144). Catalysed by S-sulfo-L-cysteine synthase (O-acetyl-L-serine-dependent): BVL33_04640.
  L-Histidinol => L-Histidine. L-Histidinol + 2 NAD+ + H2O <=> L-Histidine + 2 NADH + 2 H+ (R01158, EC 1.1.1.23). Catalysed by histidinol dehydrogenase: BVL33_04935.
  L-Leucine <=> 4-Methyl-2-oxopentanoate. L-Leucine + 2-Oxoglutarate <=> 4-Methyl-2-oxopentanoate + L-Glutamate (R01090, EC 2.6.1.42). Catalysed by branched-chain amino acid aminotransferase: BVL33_14705.

Modules complete in this genome:
  Valine/isoleucine biosynthesis, pyruvate => valine / 2-oxobutanoate => isoleucine (M00019)
  Serine biosynthesis, glycerate-3P => serine (M00020)
  Cysteine biosynthesis, serine => cysteine (M00021)
  Shikimate pathway, phosphoenolpyruvate + erythrose-4P => chorismate (M00022)
  Tryptophan biosynthesis, chorismate => tryptophan (M00023)
  Phenylalanine biosynthesis, chorismate => phenylpyruvate => phenylalanine (M00024)
  Histidine biosynthesis, PRPP => histidine (M00026)
  Ornithine biosynthesis, glutamate => ornithine (M00028)
  Tyrosine biosynthesis, chorismate => arogenate => tyrosine (M00040)
  Citrate cycle, first carbon oxidation, oxaloacetate => 2-oxoglutarate (M00010)
  PRPP biosynthesis, ribose-5P => PRPP (M00005)
  Pentose phosphate pathway, non-oxidative phase, fructose-6P => ribose-5P (M00007)
  Proline biosynthesis, glutamate => proline (M00015)
  Lysine biosynthesis, succinyl-DAP pathway, aspartate => lysine (M00016)
  Threonine biosynthesis, aspartate => homoserine => threonine (M00018)
  Isoleucine biosynthesis, threonine => 2-oxobutanoate => isoleucine (M00570)
  Leucine biosynthesis, 2-oxoisovalerate => 2-oxoisocaproate (M00432)
  Arginine biosynthesis, ornithine => arginine (M00844)
